Histidine metabolism in Rhodopseudomonas palustris BisB18
Subsystem of EMBL GEMs Rhodopseudomonas palustris BisB18, a genome-scale metabolic model of Rhodopseudomonas palustris BisB18. It holds 11 reactions and 13 genes.
The model file names no subsystems; reactions are grouped by the subsystem or pathway that their identifiers have in BiGG, VMH, KEGG or MetaCyc, so a group may be only a fragment of its pathway.

1. N-Formyl-L-glutamate amidohydrolase, EC 3.5.1.68
   H2O + N-Formyl-L-glutamate → Formate + L-Glutamate + 2 H+  (cytosol)
   Genes: WP_011471259.1

2. Histidinol-phosphate transaminase, EC 2.6.1.9
   L-Glutamate + 3-(Imidazol-4-yl)-2-oxopropyl phosphate → 2-Oxoglutarate + L-Histidinol phosphate  (cytosol)
   Genes: WP_011474688.1

3. Histidinol-phosphatase, EC 3.1.3.15
   H2O + L-Histidinol phosphate → L-Histidinol + Phosphate  (cytosol)
   Genes: WP_011470787.1 or WP_011475175.1

4. Histidinol dehydrogenase, EC 1.1.1.23
   H2O + L-Histidinol + 2 NAD+ → 3 H+ + L-Histidine + 2 NADH  (cytosol)
   Genes: WP_011474821.1

5. Phosphoribosylpyrophosphate synthetase, EC 2.7.6.1
   ATP + Alpha-D-Ribose 5-phosphate ⇌ AMP + H+ + 5-Phospho-alpha-D-ribose 1-diphosphate  (cytosol)
   Genes: WP_011471876.1

6. ATP phosphoribosyltransferase, EC 2.4.2.17
   ATP + 5-Phospho-alpha-D-ribose 1-diphosphate → Diphosphate + 1-(5-Phosphoribosyl)-ATP  (cytosol)
   Genes: WP_011475117.1

7. Phosphoribosyl-ATP pyrophosphatase, EC 3.6.1.31
   H2O + 1-(5-Phosphoribosyl)-ATP → H+ + Diphosphate + 1-(5-Phosphoribosyl)-AMP  (cytosol)
   Genes: WP_011470794.1 or WP_011471196.1 or WP_011473546.1

8. Phosphoribosyl-AMP cyclohydrolase, EC 3.5.4.19
   H2O + 1-(5-Phosphoribosyl)-AMP → 1-(5-Phosphoribosyl)-5-[(5-phosphoribosylamino)methylideneamino]imidazole-4-carboxamide  (cytosol)
   Genes: WP_011470794.1 or WP_011471196.1 or WP_011473546.1

9. 1-(5-phosphoribosyl)-5-[(5-phosphoribosylamino)methylideneamino)imidazole-4-carboxamide isomerase, EC 5.3.1.16
   1-(5-Phosphoribosyl)-5-[(5-phosphoribosylamino)methylideneamino]imidazole-4-carboxamide ⇌ 5-[(5-phospho-1-deoxyribulos-1-ylamino)methylideneamino]-1-(5-phosphoribosyl)imidazole-4-carboxamide  (cytosol)
   Genes: WP_011470790.1

10. Imidazole-glycerol-3-phosphate synthase, EC 4.1.3.-
   L-Glutamine + 5-[(5-phospho-1-deoxyribulos-1-ylamino)methylideneamino]-1-(5-phosphoribosyl)imidazole-4-carboxamide → 5-Amino-1-(5-Phospho-D-ribosyl)imidazole-4-carboxamide + D-erythro-1-(Imidazol-4-yl)glycerol 3-phosphate + L-Glutamate + H+  (cytosol)
   Genes: WP_011470789.1 and WP_011470793.1

11. Imidazoleglycerol-phosphate dehydratase, EC 4.2.1.19
   D-erythro-1-(Imidazol-4-yl)glycerol 3-phosphate → H2O + 3-(Imidazol-4-yl)-2-oxopropyl phosphate  (cytosol)
   Genes: WP_011470787.1